bin17.fa_assembly.RAST.mdl (vicru93/Community-scale-metabolic-modelling-in-AD): Purine metabolism
Organism: an organism or community that the file does not name
50 reactions and 72 genes.
The model file names no subsystems; reactions are grouped by the subsystem or pathway that their identifiers have in BiGG, VMH, KEGG or MetaCyc, so a group may be only a fragment of its pathway.

- PPi + H+ + AICAR <-> PRPP + 5-Amino-4-imidazolecarboxyamide in the cytosol. 1-(5'-Phosphoribosyl)-5-amino-4-imidazolecarboxamide:pyrophosphate phosphoribosyltransferase (EC 2.4.2.7), encoded by bin17.fa_assembly.RAST.CDS.1417_mRNA and bin17.fa_assembly.RAST.CDS.1417.
- PRPP + HYXN -> PPi + H+ + IMP in the cytosol. IMP:diphosphate phospho-D-ribosyltransferase (EC 2.4.2.8), encoded by bin17.fa_assembly.RAST.CDS.1012 and bin17.fa_assembly.RAST.CDS.1012_mRNA.
- H2O + IMP -> Phosphate + Inosine in the cytosol. Inosine 5'-monophosphate phosphohydrolase (EC 3.1.3.99, 3.1.3.5), encoded by bin17.fa_assembly.RAST.CDS.1613 and bin17.fa_assembly.RAST.CDS.51 and bin17.fa_assembly.RAST.CDS.51_mRNA and bin17.fa_assembly.RAST.CDS.1613_mRNA.
- H2O + Inosine <-> D-Ribose + HYXN in the cytosol. Inosine ribohydrolase (EC 3.2.2.8, 3.2.2.1, 3.2.2.2), encoded by bin17.fa_assembly.RAST.CDS.642_mRNA and bin17.fa_assembly.RAST.CDS.1498 and bin17.fa_assembly.RAST.CDS.642 and bin17.fa_assembly.RAST.CDS.1498_mRNA.
- H2O + Xanthosine <-> D-Ribose + XAN in the cytosol. Xanthosine ribohydrolase (EC 3.2.2.1, 3.2.2.8), encoded by bin17.fa_assembly.RAST.CDS.642_mRNA and bin17.fa_assembly.RAST.CDS.1498 and bin17.fa_assembly.RAST.CDS.642 and bin17.fa_assembly.RAST.CDS.1498_mRNA.
- H2O + Guanosine <-> D-Ribose + Guanine in the cytosol. Guanosine ribohydrolase (EC 3.2.2.1, 3.2.2.8), encoded by bin17.fa_assembly.RAST.CDS.642_mRNA and bin17.fa_assembly.RAST.CDS.1498 and bin17.fa_assembly.RAST.CDS.642 and bin17.fa_assembly.RAST.CDS.1498_mRNA.
- PRPP + Guanine -> PPi + H+ + GMP in the cytosol. GMP:diphosphate 5-phospho-alpha-D-ribosyltransferase (EC 2.4.2.22, 2.4.2.7, 2.4.2.8), encoded by bin17.fa_assembly.RAST.CDS.1012 and bin17.fa_assembly.RAST.CDS.1012_mRNA.
- H2O + GMP -> Phosphate + Guanosine in the cytosol. Guanosine 5'-monophosphate phosphohydrolase (EC 3.1.3.5), encoded by bin17.fa_assembly.RAST.CDS.1613 and bin17.fa_assembly.RAST.CDS.51 and bin17.fa_assembly.RAST.CDS.51_mRNA and bin17.fa_assembly.RAST.CDS.1613_mRNA.
- ATP + H+ + GMP -> ADP + GDP in the cytosol. ATP:GMP phosphotransferase (EC 2.7.4.8), no gene assigned.
- H2O + H+ + Guanine -> NH3 + XAN in the cytosol. Guanine aminohydrolase (EC 3.5.4.3), encoded by bin17.fa_assembly.RAST.CDS.105 and bin17.fa_assembly.RAST.CDS.342 and bin17.fa_assembly.RAST.CDS.342_mRNA and bin17.fa_assembly.RAST.CDS.1225.
- H2O + NAD + HYXN <-> NADH + H+ + XAN in the cytosol. hypoxanthine:NAD+ oxidoreductase (EC 1.17.1.4), encoded by bin17.fa_assembly.RAST.CDS.58_mRNA and bin17.fa_assembly.RAST.CDS.2018 and bin17.fa_assembly.RAST.CDS.57 and bin17.fa_assembly.RAST.CDS.1651_mRNA and bin17.fa_assembly.RAST.CDS.343_mRNA and bin17.fa_assembly.RAST.CDS.344 and bin17.fa_assembly.RAST.CDS.56_mRNA and bin17.fa_assembly.RAST.CDS.59_mRNA and bin17.fa_assembly.RAST.CDS.56 and bin17.fa_assembly.RAST.CDS.2018_mRNA and bin17.fa_assembly.RAST.CDS.62_mRNA and bin17.fa_assembly.RAST.CDS.1651 and bin17.fa_assembly.RAST.CDS.57_mRNA and bin17.fa_assembly.RAST.CDS.58 and bin17.fa_assembly.RAST.CDS.62 and bin17.fa_assembly.RAST.CDS.343 and bin17.fa_assembly.RAST.CDS.344_mRNA and bin17.fa_assembly.RAST.CDS.59.
- H2O + NAD + XAN -> NADH + H+ + Urate in the cytosol. xanthine:NAD+ oxidoreductase (EC 1.17.1.4, 1.1.1.204), encoded by bin17.fa_assembly.RAST.CDS.58_mRNA and bin17.fa_assembly.RAST.CDS.2018 and bin17.fa_assembly.RAST.CDS.57 and bin17.fa_assembly.RAST.CDS.1651_mRNA and bin17.fa_assembly.RAST.CDS.343_mRNA and bin17.fa_assembly.RAST.CDS.344 and bin17.fa_assembly.RAST.CDS.56_mRNA and bin17.fa_assembly.RAST.CDS.59_mRNA and bin17.fa_assembly.RAST.CDS.56 and bin17.fa_assembly.RAST.CDS.2018_mRNA and bin17.fa_assembly.RAST.CDS.62_mRNA and bin17.fa_assembly.RAST.CDS.1651 and bin17.fa_assembly.RAST.CDS.57_mRNA and bin17.fa_assembly.RAST.CDS.58 and bin17.fa_assembly.RAST.CDS.62 and bin17.fa_assembly.RAST.CDS.343 and bin17.fa_assembly.RAST.CDS.344_mRNA and bin17.fa_assembly.RAST.CDS.59.
- PRPP + XAN -> PPi + H+ + XMP in the cytosol. XMP:pyrophosphate phosphoribosyltransferase (EC 2.4.2.22, 2.4.2.8), encoded by bin17.fa_assembly.RAST.CDS.992 and bin17.fa_assembly.RAST.CDS.992_mRNA.
- H2O + XMP -> Phosphate + Xanthosine in the cytosol. Xanthosine 5'-phosphate phosphohydrolase (EC 3.1.3.5), encoded by bin17.fa_assembly.RAST.CDS.1613 and bin17.fa_assembly.RAST.CDS.51 and bin17.fa_assembly.RAST.CDS.51_mRNA and bin17.fa_assembly.RAST.CDS.1613_mRNA.
- H2O + NAD + IMP <-> NADH + H+ + XMP in the cytosol. IMP:NAD+ oxidoreductase (EC 1.1.1.205), encoded by bin17.fa_assembly.RAST.CDS.82.
- ATP + NH3 + XMP -> PPi + AMP + 3 H+ + GMP in the cytosol. Xanthosine-5'-phosphate:ammonia ligase (AMP-forming) (EC 6.3.4.1, 6.3.5.2), no gene assigned.
- PRPP + Adenine -> PPi + AMP + H+ in the cytosol. AMP:diphosphate phospho-D-ribosyltransferase (EC 2.4.2.7, 2.4.2.8), encoded by bin17.fa_assembly.RAST.CDS.1417_mRNA and bin17.fa_assembly.RAST.CDS.1417.
- H2O + L-Glutamine + PRPP -> PPi + L-Glutamate + H+ + 5-Phosphoribosylamine in the cytosol. 5-phosphoribosylamine:diphosphate phospho-alpha-D-ribosyltransferase (glutamate-amidating) (EC 2.4.2.14), encoded by bin17.fa_assembly.RAST.CDS.1654_mRNA and bin17.fa_assembly.RAST.CDS.1654.
- H2O + XTP -> PPi + 2 H+ + XMP in the cytosol. XTP pyrophosphohydrolase (EC 3.6.1.19, 3.6.1.-, 3.6.1.66), encoded by bin17.fa_assembly.RAST.CDS.460.
- H2O + Guanosine 3',5'-bis(diphosphate) -> PPi + GDP in the cytosol. guanosine-3',5'-bis(diphosphate) 3'-diphosphohydrolase (EC 3.1.7.2), encoded by bin17.fa_assembly.RAST.CDS.1529.
- H2O + ITP -> PPi + 2 H+ + IMP in the cytosol. Inosine 5'-triphosphate pyrophosphohydrolase (EC 3.6.1.19, 3.6.1.-, 3.6.1.8), encoded by bin17.fa_assembly.RAST.CDS.460.
- ATP + AMP + H+ <-> 2 ADP in the cytosol. ATP:AMP phosphotransferase (EC 2.7.4.3), encoded by bin17.fa_assembly.RAST.CDS.135 and bin17.fa_assembly.RAST.CDS.135_mRNA.
- H2O + H+ + Adenine -> NH3 + HYXN in the cytosol. Adenine aminohydrolase (EC 3.5.4.2), encoded by bin17.fa_assembly.RAST.CDS.1667 and bin17.fa_assembly.RAST.CDS.1667_mRNA.
- Pyruvate + dGTP <-> Phosphoenolpyruvate + H+ + dGDP in the cytosol. dGTP:pyruvate 2-O-phosphotransferase (EC 2.7.1.40), encoded by bin17.fa_assembly.RAST.CDS.1492_mRNA and bin17.fa_assembly.RAST.CDS.248 and bin17.fa_assembly.RAST.CDS.1492 and bin17.fa_assembly.RAST.CDS.248_mRNA.
- Pyruvate + dATP <-> Phosphoenolpyruvate + H+ + dADP in the cytosol. dATP:pyruvate 2-O-phosphotransferase (EC 2.7.1.40), encoded by bin17.fa_assembly.RAST.CDS.1492_mRNA and bin17.fa_assembly.RAST.CDS.248 and bin17.fa_assembly.RAST.CDS.1492 and bin17.fa_assembly.RAST.CDS.248_mRNA.
- ATP + H+ + dAMP <-> ADP + dADP in the cytosol. ATP:dAMP phosphotransferase (EC 2.7.4.3, 2.7.4.11), encoded by bin17.fa_assembly.RAST.CDS.135 and bin17.fa_assembly.RAST.CDS.135_mRNA.
- H2O + AMP -> Phosphate + Adenosine in the cytosol. Adenosine 5'-monophosphate phosphohydrolase (EC 3.1.3.5), encoded by bin17.fa_assembly.RAST.CDS.1613 and bin17.fa_assembly.RAST.CDS.51 and bin17.fa_assembly.RAST.CDS.51_mRNA and bin17.fa_assembly.RAST.CDS.1613_mRNA.
- H2O + H+ + Adenosine -> NH3 + Inosine in the cytosol. Adenosine aminohydrolase (EC 3.5.4.4), encoded by bin17.fa_assembly.RAST.CDS.643_mRNA and bin17.fa_assembly.RAST.CDS.643.
- H2O + dGTP <-> Deoxyguanosine + Triphosphate in the cytosol. dGTP triphosphohydrolase (EC 3.1.5.1), encoded by bin17.fa_assembly.RAST.CDS.369 and bin17.fa_assembly.RAST.CDS.362 and bin17.fa_assembly.RAST.CDS.362_mRNA and bin17.fa_assembly.RAST.CDS.369_mRNA.
- H2O + ADPribose -> AMP + 2 H+ + ribose-5-phosphate in the cytosol. ADPribose ribophosphohydrolase (EC 3.6.1.21, 3.6.1.-, 3.6.1.13, 3.6.1.53), encoded by bin17.fa_assembly.RAST.CDS.1566 and bin17.fa_assembly.RAST.CDS.1566_mRNA and bin17.fa_assembly.RAST.CDS.282_mRNA and bin17.fa_assembly.RAST.CDS.282.
- Pyruvate + GTP -> GDP + Phosphoenolpyruvate + H+ in the cytosol. GTP:pyruvate 2-O-phosphotransferase (EC 2.7.1.40), encoded by bin17.fa_assembly.RAST.CDS.1492_mRNA and bin17.fa_assembly.RAST.CDS.248 and bin17.fa_assembly.RAST.CDS.1492 and bin17.fa_assembly.RAST.CDS.248_mRNA.
- ATP + GTP -> AMP + 2 H+ + Guanosine 5'-triphosphate,3'-diphosphate in the cytosol. ATP:GTP 3'-diphosphotransferase (EC 2.7.6.5), encoded by bin17.fa_assembly.RAST.CDS.1529 or (bin17.fa_assembly.RAST.CDS.341_mRNA and bin17.fa_assembly.RAST.CDS.341).
- ATP + 5'-Phosphoribosylformylglycinamidine -> ADP + Phosphate + H+ + AIR in the cytosol. 2-(Formamido)-N1-(5-phosphoribosyl)acetamidine cyclo-ligase (ADP-forming) (EC 6.3.3.1), encoded by bin17.fa_assembly.RAST.CDS.1655_mRNA and bin17.fa_assembly.RAST.CDS.1655.
- H2O + GTP -> Phosphate + GDP + H+ in the cytosol. GTP phosphohydrolase (vesicle-releasing) (EC 3.6.5.5, 3.6.5.6, 3.6.5.4, 3.6.1.15, 3.6.5.1, 3.6.1.5, 3.6.5.2, 3.6.5.3), encoded by bin17.fa_assembly.RAST.CDS.472 and bin17.fa_assembly.RAST.CDS.472_mRNA.
- H2O + dGTP -> PPi + 2 H+ + dGMP in the cytosol. 2'-Deoxyguanosine 5'-triphosphate diphosphohydrolase (EC 3.6.1.19, 3.6.1.-), encoded by bin17.fa_assembly.RAST.CDS.2078 and bin17.fa_assembly.RAST.CDS.2078_mRNA.
- H2O + dGMP -> Phosphate + Deoxyguanosine in the cytosol. 2'-Deoxyguanosine 5'-monophosphate phosphohydrolase (EC 3.1.3.5), encoded by bin17.fa_assembly.RAST.CDS.1613 and bin17.fa_assembly.RAST.CDS.51 and bin17.fa_assembly.RAST.CDS.51_mRNA and bin17.fa_assembly.RAST.CDS.1613_mRNA.
- H2O + dAMP -> Phosphate + Deoxyadenosine in the cytosol. 2'-Deoxyadenosine 5'-monophosphate phosphohydrolase (EC 3.1.3.5), encoded by bin17.fa_assembly.RAST.CDS.1613 and bin17.fa_assembly.RAST.CDS.51 and bin17.fa_assembly.RAST.CDS.51_mRNA and bin17.fa_assembly.RAST.CDS.1613_mRNA.
- H2O + H+ + Deoxyadenosine -> NH3 + Deoxyinosine in the cytosol. Deoxyadenosine aminohydrolase (EC 3.5.4.4), encoded by bin17.fa_assembly.RAST.CDS.643_mRNA and bin17.fa_assembly.RAST.CDS.643.
- H2O + GTP -> PPi + 2 H+ + GMP in the cytosol. GTP diphosphohydrolase (diphosphate-forming) (EC 3.6.1.19, 3.6.1.8), encoded by bin17.fa_assembly.RAST.CDS.2078 and bin17.fa_assembly.RAST.CDS.2078_mRNA.
- GDP + trdrd -> H2O + dGDP + trdox in the cytosol. 2'-Deoxyguanosine 5'-diphosphate:oxidized-thioredoxin 2'-oxidoreductase (EC 1.17.4.1), encoded by bin17.fa_assembly.RAST.CDS.957.
- ATP + CO2 + NH3 <-> ADP + 2 H+ + Carbamoylphosphate in the cytosol. ATP:carbamate phosphotransferase (EC 2.7.2.2), encoded by bin17.fa_assembly.RAST.CDS.163 and bin17.fa_assembly.RAST.CDS.163_mRNA.
- H2O + ATP -> PPi + AMP + 2 H+ in the cytosol. ATP diphosphohydrolase (diphosphate-forming) (EC 3.6.1.8), encoded by bin17.fa_assembly.RAST.CDS.2078 and bin17.fa_assembly.RAST.CDS.2078_mRNA.
- H2O + dITP -> PPi + 2 H+ + dIMP in the cytosol. 2'-Deoxyinosine-5'-triphosphate pyrophosphohydrolase (EC 3.6.1.19, 3.6.1.-), encoded by bin17.fa_assembly.RAST.CDS.460.
- 10-Formyltetrahydrofolate + GAR <-> H+ + Tetrahydrofolate + N-Formyl-GAR in the cytosol. 10-Formyltetrahydrofolate:5'-phosphoribosylglycinamide formyltransferase (EC 2.1.2.2), encoded by bin17.fa_assembly.RAST.CDS.1656_mRNA and bin17.fa_assembly.RAST.CDS.1656.
- 5-Hydroxy-2-oxo-4-ureido-2,5-dihydro-1H-imidazole-5-carboxylate -> CO2 + (R)-Allantoin in the cytosol. rxn04457, no gene assigned.
- ATP + H2O -> ADP + Phosphate + H+ in the cytosol. ATP hydrolysis (EC 3.6.3.12, 3.6.4.6, 3.6.3.28, 3.6.3.51, 3.6.3.11, 3.6.3.44, 3.6.3.5, 3.6.3.17, 3.6.4.1, 3.6.3.38, 3.6.3.4, 3.6.1.5, 3.6.3.37, 3.6.3.10, 3.6.3.24, 3.6.3.16, 3.6.1.8, 3.6.3.49, 3.6.3.41, 3.6.3.43, 3.6.3.35, 3.6.3.39, 3.6.3.18, 3.6.4.7, 3.6.1.3, 3.6.4.13, 3.6.3.29, 3.6.3.7, 3.6.3.42, 3.6.4.11, 3.6.3.47, 3.6.3.34, 3.6.3.1, 3.6.3.36, 3.6.4.9, 3.6.3.26, 3.6.3.33, 3.6.4.10, 3.6.3.46, 3.6.3.27, 3.6.3.55, 3.6.3.2, 3.6.3.3, 3.6.1.15, 3.6.4.5, 3.6.3.15, 3.6.3.40, 3.6.4.8, 3.6.3.48, 3.6.4.2, 3.6.3.23, 3.6.3.53, 3.6.3.21, 3.6.3.31, 3.6.4.4, 3.6.3.22, 3.6.3.52, 3.6.3.54, 3.6.3.50, 3.6.3.20, 3.6.3.25, 3.6.3.9, 3.6.3.32, 3.6.3.14, 3.6.4.12, 3.6.3.30, 3.6.3.6, 3.6.3.8, 3.6.4.3, 3.6.3.19), no gene assigned.
- ATP + GDP -> ADP + GTP in the cytosol. ATP:GDP phosphotransferase (EC 2.7.4.6), no gene assigned.
- 10-Formyltetrahydrofolate + AICAR -> Tetrahydrofolate + FAICAR in the cytosol. 10-Formyltetrahydrofolate:5'-phosphoribosyl-5-amino-4-imidazolecarboxamide formyltransferase (EC 2.1.2.3), no gene assigned.
- FAICAR -> H2O + IMP in the cytosol. IMP 1,2-hydrolase (decyclizing) (EC 3.5.4.10, 2.1.2.3), no gene assigned.
- ATP + trdrd -> H2O + dATP + trdox in the cytosol. 2'-Deoxyadenosine 5'-triphosphate:oxydized-thioredoxin 2'-oxidoreductase (EC 1.17.4.2), no gene assigned.

Genes: bin17.fa_assembly.RAST.CDS.1012, bin17.fa_assembly.RAST.CDS.1012_mRNA, bin17.fa_assembly.RAST.CDS.1417_mRNA, bin17.fa_assembly.RAST.CDS.1417, bin17.fa_assembly.RAST.CDS.58_mRNA, bin17.fa_assembly.RAST.CDS.2018, bin17.fa_assembly.RAST.CDS.57, bin17.fa_assembly.RAST.CDS.1651_mRNA, bin17.fa_assembly.RAST.CDS.343_mRNA, bin17.fa_assembly.RAST.CDS.344, bin17.fa_assembly.RAST.CDS.56_mRNA, bin17.fa_assembly.RAST.CDS.59_mRNA, bin17.fa_assembly.RAST.CDS.56, bin17.fa_assembly.RAST.CDS.2018_mRNA, bin17.fa_assembly.RAST.CDS.62_mRNA, bin17.fa_assembly.RAST.CDS.1651, bin17.fa_assembly.RAST.CDS.57_mRNA, bin17.fa_assembly.RAST.CDS.58, bin17.fa_assembly.RAST.CDS.62, bin17.fa_assembly.RAST.CDS.343, bin17.fa_assembly.RAST.CDS.344_mRNA, bin17.fa_assembly.RAST.CDS.59, bin17.fa_assembly.RAST.CDS.460, bin17.fa_assembly.RAST.CDS.1529, bin17.fa_assembly.RAST.CDS.135, bin17.fa_assembly.RAST.CDS.135_mRNA, bin17.fa_assembly.RAST.CDS.1667, bin17.fa_assembly.RAST.CDS.1667_mRNA, bin17.fa_assembly.RAST.CDS.1613, bin17.fa_assembly.RAST.CDS.51, bin17.fa_assembly.RAST.CDS.51_mRNA, bin17.fa_assembly.RAST.CDS.1613_mRNA, bin17.fa_assembly.RAST.CDS.1492_mRNA, bin17.fa_assembly.RAST.CDS.248, bin17.fa_assembly.RAST.CDS.1492, bin17.fa_assembly.RAST.CDS.248_mRNA, bin17.fa_assembly.RAST.CDS.642_mRNA, bin17.fa_assembly.RAST.CDS.1498, bin17.fa_assembly.RAST.CDS.642, bin17.fa_assembly.RAST.CDS.1498_mRNA, bin17.fa_assembly.RAST.CDS.1654_mRNA, bin17.fa_assembly.RAST.CDS.1654, bin17.fa_assembly.RAST.CDS.369, bin17.fa_assembly.RAST.CDS.362, bin17.fa_assembly.RAST.CDS.362_mRNA, bin17.fa_assembly.RAST.CDS.369_mRNA, bin17.fa_assembly.RAST.CDS.992, bin17.fa_assembly.RAST.CDS.992_mRNA, bin17.fa_assembly.RAST.CDS.1566, bin17.fa_assembly.RAST.CDS.1566_mRNA, bin17.fa_assembly.RAST.CDS.282_mRNA, bin17.fa_assembly.RAST.CDS.282, bin17.fa_assembly.RAST.CDS.341_mRNA, bin17.fa_assembly.RAST.CDS.341, bin17.fa_assembly.RAST.CDS.1655_mRNA, bin17.fa_assembly.RAST.CDS.1655, bin17.fa_assembly.RAST.CDS.82, bin17.fa_assembly.RAST.CDS.472, bin17.fa_assembly.RAST.CDS.472_mRNA, bin17.fa_assembly.RAST.CDS.2078, bin17.fa_assembly.RAST.CDS.2078_mRNA, bin17.fa_assembly.RAST.CDS.957, bin17.fa_assembly.RAST.CDS.163, bin17.fa_assembly.RAST.CDS.163_mRNA, bin17.fa_assembly.RAST.CDS.105, bin17.fa_assembly.RAST.CDS.342, bin17.fa_assembly.RAST.CDS.342_mRNA, bin17.fa_assembly.RAST.CDS.1225, bin17.fa_assembly.RAST.CDS.1656_mRNA, bin17.fa_assembly.RAST.CDS.1656, bin17.fa_assembly.RAST.CDS.643_mRNA, bin17.fa_assembly.RAST.CDS.643